Fatty acid biosynthesis in Treponema pallidum (strain Nichols)
Subsystem of Path2Models BMID000000140597, a genome-scale metabolic model of Treponema pallidum (strain Nichols). It holds 1 reaction and 1 gene.
The model assigns no subsystems; reactions are grouped by the KEGG pathway of their KEGG reaction, so a group may be only a fragment of its pathway. Arrows are two-way because the pipeline did not curate directions.

- diphosphate(3-) + AMP + palmitoyl-CoA ⇌ palmitate + CoA + ATP in the intracellular. Palmitate:CoA ligase (AMP-forming) (EC 6.2.1.12, 6.2.1.3), encoded by TP0145.